Bile acid recycling in Homo sapiens
Subsystem of blankName (saracardoso/Metabolic_Models), a genome-scale metabolic model of Homo sapiens. It holds 33 reactions and 16 genes.

1. MAR01847, EC 3.1.6.2
   H2O + sulfoglycolithocholate -> glycolithocholate + H+ + sulfate  (cytosol)
   Genes: STS
   Evidence: PMID 1606923, 10049998 Closed in the default model.

2. MAR01848, EC 6.2.1.7
   AMP + choloyl-CoA + PPi <-> ATP + cholate + CoA  (endoplasmic reticulum)
   Genes: SLC27A5 or SLC27A2
   Evidence: PMID 10749848, 10884298, 438652
   Rhea 23535, 23532; KEGG R02794; MetaNetX MNXR105352, MNXR107728

3. MAR01875
   cholate [extracellular] + GSH [cytosol] + HCO3- [cytosol] -> cholate [cytosol] + GSH [extracellular] + HCO3- [extracellular]
   Genes: SLC7A9 or SLCO1A2 or SLCO1B3
   Evidence: PMID 11076394, 11076396, 14579113
   MetaNetX MNXR106036 Closed in the default model.

4. MAR01881
   cholate [extracellular] + HCO3- [cytosol] + S-glutathionyl-2-4-dinitrobenzene [cytosol] <-> cholate [cytosol] + HCO3- [extracellular] + S-glutathionyl-2-4-dinitrobenzene [extracellular]
   Genes: SLC7A9 or SLCO1A2 or SLCO1B3
   Evidence: PMID 11076394, 11076396, 14579113
   MetaNetX MNXR106049

5. MAR01884
   glycocholate [extracellular] + HCO3- [cytosol] + S-glutathionyl-2-4-dinitrobenzene [cytosol] <-> glycocholate [cytosol] + HCO3- [extracellular] + S-glutathionyl-2-4-dinitrobenzene [extracellular]
   Genes: SLC7A9 or SLCO1A2 or SLCO1B3
   Evidence: PMID 11076394, 11076396, 14579113
   MetaNetX MNXR106052

6. MAR01868
   ATP [cytosol] + glycocholate [cytosol] + H2O [cytosol] -> ADP [cytosol] + glycocholate [extracellular] + H+ [cytosol] + Pi [cytosol]
   Genes: ABCB11 or ABCC3 or ABCC4 or SLC51A or SLC51B or ABCC11
   Evidence: PMID 12663868, 17404808, 11076396
   Rhea 50057, 50056; MetaNetX MNXR100072 Closed in the default model.

7. MAR01862
   glycocholate [extracellular] + Na+ [extracellular] -> glycocholate [cytosol] + Na+ [cytosol]
   Genes: SLC10A1 or SLC10A2
   Evidence: PMID 15297262 Closed in the default model.

8. MAR01863
   glycocholate [extracellular] + 2 Na+ [extracellular] -> glycocholate [cytosol] + 2 Na+ [cytosol]
   Genes: SLC10A1 or SLC10A2
   Evidence: PMID 11076396, 11819755, 17404808, 6384004
   MetaNetX MNXR100071 Closed in the default model.

9. MAR01876
   glycocholate [extracellular] + GSH [cytosol] + HCO3- [cytosol] -> glycocholate [cytosol] + GSH [extracellular] + HCO3- [extracellular]
   Genes: SLC7A9 or SLCO1A2 or SLCO1B3
   Evidence: PMID 11076394, 11076396, 14579113
   MetaNetX MNXR106037 Closed in the default model.

10. MAR01888
   chenodiol [extracellular] + HCO3- [cytosol] + S-glutathionyl-ethacrynic acid [cytosol] <-> chenodiol [cytosol] + HCO3- [extracellular] + S-glutathionyl-ethacrynic acid [extracellular]
   Genes: SLC7A9 or SLCO1A2 or SLCO1B3
   Evidence: PMID 11076394, 11076396, 14579113
   MetaNetX MNXR106056

11. MAR01853
   ATP [cytosol] + chenodiol [cytosol] + H2O [cytosol] -> ADP [cytosol] + chenodiol [extracellular] + H+ [cytosol] + Pi [cytosol]
   Genes: ABCC2 or ABCC1
   Evidence: PMID 14716480, 15209530, 15297262
   MetaNetX MNXR105414 Closed in the default model.

12. MAR01864
   chenodiol [extracellular] + 2 Na+ [extracellular] -> chenodiol [cytosol] + 2 Na+ [cytosol]
   Genes: SLC10A1 or SLC10A2
   Evidence: PMID 11076396, 11819755, 17404808, 6384004
   MetaNetX MNXR105478 Closed in the default model.

13. MAR01886
   chenodiol [extracellular] + glutathionyl-leukotriene C4 [cytosol] + HCO3- [cytosol] -> chenodiol [cytosol] + glutathionyl-leukotriene C4 [extracellular] + HCO3- [extracellular]
   Genes: SLC7A9 or SLCO1A2 or SLCO1B3
   Evidence: PMID 11076394, 11076396, 14579113
   MetaNetX MNXR106054 Closed in the default model.

14. MAR01887
   chenodiol [extracellular] + HCO3- [cytosol] + S-glutathionyl-2-4-dinitrobenzene [cytosol] -> chenodiol [cytosol] + HCO3- [extracellular] + S-glutathionyl-2-4-dinitrobenzene [extracellular]
   Genes: SLC7A9 or SLCO1A2 or SLCO1B3
   Evidence: PMID 11076394, 11076396, 14579113
   MetaNetX MNXR106055 Closed in the default model.

15. MAR01883
   glutathionyl-leukotriene C4 [cytosol] + glycocholate [extracellular] + HCO3- [cytosol] -> glutathionyl-leukotriene C4 [extracellular] + glycocholate [cytosol] + HCO3- [extracellular]
   Genes: SLC7A9 or SLCO1A2 or SLCO1B3
   Evidence: PMID 11076394, 11076396, 14579113
   MetaNetX MNXR106051 Closed in the default model.

16. MAR01885
   glycocholate [extracellular] + HCO3- [cytosol] + S-glutathionyl-ethacrynic acid [cytosol] -> glycocholate [cytosol] + HCO3- [extracellular] + S-glutathionyl-ethacrynic acid [extracellular]
   Genes: SLC7A9 or SLCO1A2 or SLCO1B3
   Evidence: PMID 11076394, 11076396, 14579113
   MetaNetX MNXR106053 Closed in the default model.

17. MAR01880
   cholate [extracellular] + glutathionyl-leukotriene C4 [cytosol] + HCO3- [cytosol] -> cholate [cytosol] + glutathionyl-leukotriene C4 [extracellular] + HCO3- [extracellular]
   Genes: SLC7A9 or SLCO1A2 or SLCO1B3
   Evidence: PMID 11076394, 11076396, 14579113
   MetaNetX MNXR106048 Closed in the default model.

18. MAR01882
   cholate [extracellular] + HCO3- [cytosol] + S-glutathionyl-ethacrynic acid [cytosol] -> cholate [cytosol] + HCO3- [extracellular] + S-glutathionyl-ethacrynic acid [extracellular]
   Genes: SLC7A9 or SLCO1A2 or SLCO1B3
   Evidence: PMID 11076394, 11076396, 14579113
   MetaNetX MNXR106050 Closed in the default model.

19. MAR01896
   ATP [cytosol] + bilirubin-bisglucuronoside [cytosol] + H2O [cytosol] -> ADP [cytosol] + bilirubin-bisglucuronoside [extracellular] + H+ [cytosol] + Pi [cytosol]
   Genes: ABCC2 or ABCC1 or ABCC3
   Evidence: PMID 16983557, 16847695
   MetaNetX MNXR96252 Closed in the default model.

20. MAR01865
   2 Na+ [extracellular] + taurocholate [extracellular] -> 2 Na+ [cytosol] + taurocholate [cytosol]
   Genes: SLC10A1 or SLC10A2
   Evidence: PMID 11076396, 11819755, 17404808, 6384004
   MetaNetX MNXR104743 Closed in the default model.

21. MAR01870
   ATP [cytosol] + H2O [cytosol] + taurocholate [cytosol] -> ADP [cytosol] + H+ [cytosol] + Pi [cytosol] + taurocholate [extracellular]
   Genes: ABCB11 or ABCC3 or ABCC4 or SLC51A or SLC51B or ABCC11
   Evidence: PMID 12663868, 17404808, 11076396
   Rhea 50053, 50052; MetaNetX MNXR104744 Closed in the default model.

22. MAR01877
   GSH [cytosol] + HCO3- [cytosol] + taurocholate [extracellular] -> GSH [extracellular] + HCO3- [extracellular] + taurocholate [cytosol]
   Genes: SLC7A9 or SLCO1A2 or SLCO1B3
   Evidence: PMID 11076394, 11076396, 14579113
   MetaNetX MNXR106038 Closed in the default model.

23. MAR01889
   glutathionyl-leukotriene C4 [cytosol] + HCO3- [cytosol] + taurocholate [extracellular] -> glutathionyl-leukotriene C4 [extracellular] + HCO3- [extracellular] + taurocholate [cytosol]
   Genes: SLC7A9 or SLCO1A2 or SLCO1B3
   Evidence: PMID 11076394, 11076396, 14579113
   MetaNetX MNXR106057 Closed in the default model.

24. MAR01890
   HCO3- [cytosol] + S-glutathionyl-2-4-dinitrobenzene [cytosol] + taurocholate [extracellular] -> HCO3- [extracellular] + S-glutathionyl-2-4-dinitrobenzene [extracellular] + taurocholate [cytosol]
   Genes: SLC7A9 or SLCO1A2 or SLCO1B3
   Evidence: PMID 11076394, 11076396, 14579113
   MetaNetX MNXR106058 Closed in the default model.

25. MAR01891
   HCO3- [cytosol] + S-glutathionyl-ethacrynic acid [cytosol] + taurocholate [extracellular] -> HCO3- [extracellular] + S-glutathionyl-ethacrynic acid [extracellular] + taurocholate [cytosol]
   Genes: SLC7A9 or SLCO1A2 or SLCO1B3
   Evidence: PMID 11076394, 11076396, 14579113
   MetaNetX MNXR106059 Closed in the default model.

26. MAR01866
   2 Na+ [extracellular] + taurochenodeoxycholate [extracellular] -> 2 Na+ [cytosol] + taurochenodeoxycholate [cytosol]
   Genes: SLC10A1 or SLC10A2
   Evidence: PMID 11076396, 11819755, 17404808, 6384004
   MetaNetX MNXR105479 Closed in the default model.

27. MAR01872
   ATP [cytosol] + H2O [cytosol] + taurochenodeoxycholate [cytosol] -> ADP [cytosol] + H+ [cytosol] + Pi [cytosol] + taurochenodeoxycholate [extracellular]
   Genes: ABCB11 or ABCC1 or ABCC3 or ABCC4 or SLC51A or SLC51B
   Evidence: PMID 12663868, 17404808, 11076396
   Rhea 50065, 50064

28. MAR01879
   GSH [cytosol] + HCO3- [cytosol] + taurochenodeoxycholate [extracellular] -> GSH [extracellular] + HCO3- [extracellular] + taurochenodeoxycholate [cytosol]
   Genes: SLC7A9 or SLCO1A2 or SLCO1B3
   Evidence: PMID 11076394, 11076396, 14579113
   MetaNetX MNXR106039 Closed in the default model.

29. MAR01892
   glutathionyl-leukotriene C4 [cytosol] + HCO3- [cytosol] + taurochenodeoxycholate [extracellular] -> glutathionyl-leukotriene C4 [extracellular] + HCO3- [extracellular] + taurochenodeoxycholate [cytosol]
   Genes: SLC7A9 or SLCO1A2 or SLCO1B3
   Evidence: PMID 11076394, 11076396, 14579113
   MetaNetX MNXR106060 Closed in the default model.

30. MAR01893
   HCO3- [cytosol] + S-glutathionyl-2-4-dinitrobenzene [cytosol] + taurochenodeoxycholate [extracellular] -> HCO3- [extracellular] + S-glutathionyl-2-4-dinitrobenzene [extracellular] + taurochenodeoxycholate [cytosol]
   Genes: SLC7A9 or SLCO1A2 or SLCO1B3
   Evidence: PMID 11076394, 11076396, 14579113
   MetaNetX MNXR106061 Closed in the default model.

31. MAR01894
   HCO3- [cytosol] + S-glutathionyl-ethacrynic acid [cytosol] + taurochenodeoxycholate [extracellular] -> HCO3- [extracellular] + S-glutathionyl-ethacrynic acid [extracellular] + taurochenodeoxycholate [cytosol]
   Genes: SLC7A9 or SLCO1A2 or SLCO1B3
   Evidence: PMID 11076394, 11076396, 14579113
   MetaNetX MNXR106062 Closed in the default model.

32. MAR01867
   glycochenodeoxycholate [extracellular] + 2 Na+ [extracellular] -> glycochenodeoxycholate [cytosol] + 2 Na+ [cytosol]
   Genes: SLC10A1 or SLC10A2
   Evidence: PMID 11076396, 11819755, 17404808, 6384004
   MetaNetX MNXR105480 Closed in the default model.

33. MAR01874
   ATP [cytosol] + glycochenodeoxycholate [cytosol] + H2O [cytosol] -> ADP [cytosol] + glycochenodeoxycholate [extracellular] + H+ [cytosol] + Pi [cytosol]
   Genes: ABCB11 or ABCC3 or ABCC4 or SLC51A or SLC51B
   Evidence: PMID 12663868, 17404808, 11076396
   Rhea 50061, 50060 Closed in the default model.

Genes: STS, SLC27A5, SLC27A2, ABCC2, ABCC1, SLC10A1, SLC10A2, ABCB11, ABCC3, ABCC4, SLC51A, SLC51B, ABCC11, SLC7A9, SLCO1A2, SLCO1B3